Glutathione metabolism in Streptococcus pneumoniae MNZ11b
Subsystem of AGORA2 Streptococcus pneumoniae MNZ11b, a genome-scale metabolic model of Streptococcus pneumoniae MNZ11b, version 2.01. It holds 5 reactions and 3 genes.

1. Alanyl Aminopeptidase (Cys-Gly) (AMPTASECG), EC 3.4.11.1, 3.4.11.2, 3.4.11.23, 3.4.13.-, 3.4.13.18
   L-cysteinylglycine + H2O -> L-cysteine + Glycine  (cytosol)
   Genes: SP3UMMC_RS0110540 or SP3UMMC_RS0103960
   Rhea 28786; KEGG R00899; MetaNetX MNXR95828

2. Gamma-Glutamylcysteine Synthetase (GLUCYS), EC 6.3.2.2
   ATP + L-cysteine + L-glutamate -> ADP + gamma-L-Glutamyl-L-cysteine + H+ + phosphate  (cytosol)
   Rhea 13288; KEGG R00894; MetaNetX MNXR100074

3. Glutathione Synthetase (GTHS), EC 6.3.2.3
   ATP + gamma-L-Glutamyl-L-cysteine + Glycine -> ADP + Reduced glutathione + H+ + phosphate  (cytosol)
   Rhea 13560; KEGG R00497; MetaNetX MNXR100450

4. glutathione disulfide reductase (GTHRD), EC 1.8.1.7
   2 Reduced glutathione + NADP+ <-> Oxidized glutathione + H+ + NADPH  (cytosol)
   Genes: SP3UMMC_RS0108935
   MetaNetX MNXR2826

5. Gamma-glutamyltransferase (GGTA), EC 2.3.2.2
   L-cysteinylglycine + L-glutamate -> Reduced glutathione + H2O  (cytosol)
   MetaNetX MNXR31648

Genes: SP3UMMC_RS0110540, SP3UMMC_RS0103960, SP3UMMC_RS0108935